Model Exported from COBRA Toolbox (emilpaulitz/PCM): MetaCyc:glyoxylate cycle
Organism: an organism or community that the file does not name
3 reactions and 2 genes.

reaction | equation | compartment | EC | gene rule | PMID
(S)-malate:NAD+ oxidoreductase | Nicotinamide adenine dinucleotide + Malate <=> Nicotinamide adenine dinucleotide - reduced + Oxaloacetate + H+, proton | chloroplast | 1.1.1.37 | ATAre_6_3G42870 | -
acetyl-CoA:oxaloacetate C-acetyltransferase (thioester-hydrolysing) | H2O, water + [FA0705] CoA 2:0 [Acetyl coenzyme A] + Oxaloacetate => Coenzyme A + H+, proton + Citrate | chloroplast | 2.3.3.1, 2.3.3.3, 2.3.3.5, 2.3.3.16 | - | -
citrate hydro-lyase (cis-aconitate-forming) | Citrate <=> H2O, water + cis-Aconitate | chloroplast | 4.2.1.3 | ATAre_6_2G13640 | -

Genes: ATAre_6_3G42870, ATAre_6_2G13640